Geraniol degradation in Escherichia coli EC4448
Subsystem of AGORA2 Escherichia coli EC4448, a genome-scale metabolic model of Escherichia coli EC4448, version 2.01. It holds 4 reactions and 8 genes.

1. geranyl-diphosphate diphosphate-lyase [(3R)-linalool-forming]
   Geranyl diphosphate + Water ⇌ (3R)-Linalool + Diphosphate  (cytosol)
   Genes: WP_000424181.1 or ECEC4448_RS06370

2. geranial:NAD+ oxidoreductase
   Water + Nicotinamide adenine dinucleotide + trans-Citral ⇌ Geranic acid + 2 proton + Nicotinamide adenine dinucleotide - reduced  (cytosol)
   Genes: ECEC4448_RS23150 or WP_000799956.1

3. 3-hydroxy-5-methylhex-4-enoyl-CoA:NAD+ oxidoreductase
   3-Hydroxy-5-methylhex-4-enoyl-CoA + Nicotinamide adenine dinucleotide ⇌ 5-Methyl-3-oxo-4-hexenoyl-CoA + proton + Nicotinamide adenine dinucleotide - reduced  (cytosol)
   Genes: ECEC4448_RS17160 or ECEC4448_RS25810

4. 3-hydroxy-3-(4-methylpent-3-en-1-yl)glutaryl-CoA acetate-lyase
   3-Hydroxy-3-(4-methylpent-3-en-1-yl)glutaryl-CoA ⇌ 7-Methyl-3-oxo-6-octenoyl-CoA + Acetate  (cytosol)
   Genes: ECEC4448_RS22180 or WP_000224714.1

Genes: WP_000424181.1, ECEC4448_RS06370, ECEC4448_RS23150, WP_000799956.1, ECEC4448_RS17160, ECEC4448_RS25810, ECEC4448_RS22180, WP_000224714.1